One subsystem of filtered-Reactions.tbl (DriesClose/Validation-PaRMMoSaHN), a genome-scale metabolic model of an organism or community that the file does not name: 10 reactions and 4 genes.

- ATP + L-Glutamate + 10-Formyltetrahydrofolate -> H+ + ADP + Phosphate + 10-Formyl-THF-L-glutamate in the cytosol. 10-Formyltetrahydrofolate:L-glutamate ligase (ADP-forming) (EC 6.3.2.12), encoded by KMAKEL_01625 or KMAKEL_14475.
- ABEE + 6-hydroxymethyl dihydropterin -> H2O + Dihydropteroate in the cytosol. 2-amino-4-hydroxy-6-hydroxymethyl-7,8-dihydropteridine:4-aminobenzoate 2-amino-4-hydroxydihydropteridine-6-methenyltransferase (EC 2.5.1.15), encoded by KMAKEL_00880.
- ATP + L-Glutamate + Dihydropteroate -> H+ + ADP + Phosphate + Dihydrofolate in the cytosol. 7,8-dihydropteroate:L-glutamate ligase (ADP-forming) (EC 6.3.2.12), encoded by KMAKEL_01625 or KMAKEL_14475.
- NAD + Tetrahydrofolate <-> H+ + NADH + Dihydrofolate in the cytosol. 5,6,7,8-Tetrahydrofolate:NAD+ oxidoreductase (EC 1.5.1.3, 1.5.1.4), encoded by KMAKEL_18645.
- NADP + Tetrahydrofolate <-> H+ + NADPH + Dihydrofolate in the cytosol. 5,6,7,8-Tetrahydrofolate:NADP+ oxidoreductase (EC 1.5.1.3, 1.5.1.4), encoded by KMAKEL_18645.
- NAD + Dihydrofolate <-> H+ + NADH + Folate in the cytosol. Dihydrofolate:NAD+ oxidoreductase (EC 1.5.1.3, 1.5.1.4), encoded by KMAKEL_18645.
- H+ + NADPH + Folate -> NADP + Dihydrofolate in the cytosol. Dihydrofolate:NADP+ oxidoreductase (EC 1.5.1.3, 1.5.1.4), encoded by KMAKEL_18645.
- 2 H+ + 2 NADPH + Folate -> 2 NADP + Tetrahydrofolate in the cytosol. 5,6,7,8-tetrahydrofolate:NADP+ oxidoreductase (EC 1.5.1.3, 1.5.1.4), encoded by KMAKEL_18645.
- 2 H+ + 2 NADH + Folate -> 2 NAD + Tetrahydrofolate in the cytosol. 5,6,7,8-Tetrahydrofolate:NAD+ oxidoreductase (EC 1.5.1.3, 1.5.1.4), encoded by KMAKEL_18645.
- ABEE + 2-Amino-4-hydroxy-6-hydroxymethyl-7-8-dihydropteridinediphosphate -> H+ + PPi + Dihydropteroate in the cytosol. 2-amino-4-hydroxy-6-hydroxymethyl-7,8-dihydropteridine-diphosphate:4-aminobenzoate 2-amino-4-hydroxydihydropteridine-6-methenyltransferase (EC 2.5.1.15), encoded by KMAKEL_00880.

Subsystem: tetrahydrofolate biosynthesis